# De Novo Triacylglycerol Biosynthesis TG(22:0/22:2(13Z,16Z)/22:6(4Z,7Z,10Z,13Z,16Z,19Z)) (SMP0077007, PW078023)

Organism: Bos taurus
Category: Metabolite Pathway / Metabolic
Propagated by homology from SMP0019895

## Summary
A triglyceride (TG, triacylglycerol, TAG, or triacylglyceride) is an ester derived from glycerol and three fatty acids. Triglycerides are the main constituents of body fat in humans and other animals, as well as vegetable fat. They are also present in the blood to enable the bidirectional transference of adipose fat and blood glucose from the liver, and are a major component of human skin oils (Wikipedia). De novo biosynthesis of triglycerides is also known as the phosphatidic acid pathway, and it is mainly associated with the liver and adipose tissue. All membrane-localized enzymes are coloured dark green in the image. First, dihydroxyacetone phosphate (or glycerone phosphate) from glycolysis is used by the cytosolic enzyme glycerol-3-phosphate dehydrogenase [NAD(+)] to synthesize sn-glycerol 3-phosphate. Second, the mitochondrial outer membrane enzyme glycerol-3-phosphate acyltransferase esterifies an acyl-group to the sn-1 position of sn-glycerol 3-phosphate to form 1-acyl-sn-glycerol 3-phosphate (lysophosphatidic acid or LPA). The next three steps are localized to the endoplasmic reticulum membrane. The enzyme 1-acyl-sn-glycerol-3-phosphate acyltransferase converts LPA into phosphatidic acid (1,2-diacyl-sn-glycerol 3-phosphate) by esterifying an acyl-group to the sn-2 position of the glycerol backbone. Next, magnesium-dependent phosphatidate phosphatase catalyzes the conversion of phosphatidic acid into diacylglycerol. Last, the enzyme diacylglycerol O-acyltransferase synthesizes triacylglycerol from diacylglycerol and a fatty acyl-CoA.

## Reactions and transport
1. NADH + Dihydroxyacetone phosphate + Hydrogen Ion => NAD + Glycerol 3-phosphate; enzyme: Glycerol-3-phosphate dehydrogenase [NAD(+)], cytoplasmic (GPD1)
2. Docosanoyl-CoA + Glycerol 3-phosphate => Coenzyme A + LPA(22:0/0:0); enzyme: Dihydroxyacetone phosphate acyltransferase (GNPAT)
3. Transport: LPA(22:0/0:0) [Mitochondrial Outer Membrane] => LPA(22:0/0:0) [Endoplasmic Reticulum Membrane]
4. Docosadienoyl-CoA + LPA(22:0/0:0) => Coenzyme A + PA(22:0/22:2(13Z,16Z)); enzyme: 1-acyl-sn-glycerol-3-phosphate acyltransferase alpha (AGPAT1)
5. PA(22:0/22:2(13Z,16Z)) + Water => DG(22:0/22:2(13Z,16Z)/0:0) + Phosphate; enzyme: Lipin 1 (LPIN1)
6. Docosahexaenoyl-CoA + DG(22:0/22:2(13Z,16Z)/0:0) => Coenzyme A + TG(22:0/22:2(13Z,16Z)/22:6(4Z,7Z,10Z,13Z,16Z,19Z)); enzyme: Diacylglycerol O-acyltransferase 1 (DGAT1)

## Linked pathways
Glycolysis via Dihydroxyacetone phosphate

## Proteins
Glycerol-3-phosphate dehydrogenase [NAD(+)], cytoplasmic (GPD1, Q5EA88); Dihydroxyacetone phosphate acyltransferase (GNPAT, A4IF87); Lipin 1 (LPIN1, E1BPE8); Diacylglycerol O-acyltransferase 1 (DGAT1, Q8MK44); 1-acyl-sn-glycerol-3-phosphate acyltransferase alpha (AGPAT1, Q95JH2)

## Metabolites
Coenzyme A; DG(22:0/22:2(13Z,16Z)/0:0); Dihydroxyacetone phosphate; Docosadienoyl-CoA; Docosahexaenoyl-CoA; Docosanoyl-CoA; Glycerol 3-phosphate; Hydrogen Ion; LPA(22:0/0:0); NAD; NADH; PA(22:0/22:2(13Z,16Z)); Phosphate; TG(22:0/22:2(13Z,16Z)/22:6(4Z,7Z,10Z,13Z,16Z,19Z)); Water

## References
PMID 8944226, PMID 16305752, PMID 11860120, PMID 19393038, PMID 11827942, PMID 12077321